Cardiolipin Biosynthesis CL(12:0/12:0/18:2(9Z,11Z)/a-25:0) (SMP0189106)

Organism: Homo sapiens
Category: Metabolite Pathway / Metabolic

Description:
Cardiolipin (CL) is an important component of the inner mitochondrial membrane where it constitutes about 20% of the total lipid composition. It is essential for the optimal function of numerous enzymes that are involved in mitochondrial energy metabolism (Wikipedia). Cardiolipin biosynthesis occurs mainly in the mitochondria, but there also exists an alternative synthesis route for CDP-diacylglycerol that takes place in the endoplasmic reticulum. This second route may supplement this pathway. All membrane-localized enzymes are coloured dark green in the image. First, dihydroxyacetone phosphate (or glycerone phosphate) from glycolysis is used by the cytosolic enzyme glycerol-3-phosphate dehydrogenase [NAD(+)] to synthesize sn-glycerol 3-phosphate. Second, the mitochondrial outer membrane enzyme glycerol-3-phosphate acyltransferase esterifies an acyl-group to the sn-1 position of sn-glycerol 3-phosphate to form 1-acyl-sn-glycerol 3-phosphate (lysophosphatidic acid or LPA). Third, the enzyme 1-acyl-sn-glycerol-3-phosphate acyltransferase converts LPA into phosphatidic acid (PA or 1,2-diacyl-sn-glycerol 3-phosphate) by esterifying an acyl-group to the sn-2 position of the glycerol backbone. PA is then transferred to the inner mitochondrial membrane to continue cardiolipin synthesis. Fourth, magnesium-dependent phosphatidate cytidylyltransferase catalyzes the conversion of PA into CDP-diacylglycerol. Fifth, CDP-diacylglycerol--glycerol-3-phosphate 3-phosphatidyltransferase synthesizes phosphatidylglycerophosphate (PGP). Sixth, phosphatidylglycerophosphatase and protein-tyrosine phosphatase dephosphorylates PGP to form phosphatidylglycerol (PG). Last, cardiolipin synthase catalyzes the synthesis of cardiolipin by transferring a phosphatidyl group from a second CDP-diacylglycerol to PG. It requires a divalent metal cation cofactor.

Proteins:
Glycerol-3-phosphate dehydrogenase [NAD(+)], cytoplasmic (GPD1, P21695); 1-Acyl-sn-glycerol-3-phosphate acyltransferase epsilon (AGPAT5, Q9NUQ2); Phosphatidate cytidylyltransferase 2 (CDS2, O95674); CDP-diacylglycerol--glycerol-3-phosphate 3-phosphatidyltransferase, mitochondrial (PGS1, Q32NB8); Phosphatidylglycerophosphatase and protein-tyrosine phosphatase 1 (PTPMT1, Q8WUK0); Cardiolipin synthase (CRLS1, Q9UJA2); Glycerol-3-phosphate acyltransferase

Genes in the diagram:
GPAM

Metabolites:
CDP-DG(12:0/12:0); CDP-DG(18:2(9Z,11Z)/a-25:0); Coenzyme A; Cytidine monophosphate; Cytidine triphosphate; Dihydroxyacetone phosphate; Glycerol 3-phosphate; Hydrogen Ion; Lauroyl-CoA; LysoPA(12:0/0:0); NAD; NADH; PA(12:0/12:0); PG(16:0/16:0); PGP(12:0/12:0); Phosphate; Pyrophosphate; Water

Reactions among these elements:
1. Dihydroxyacetone phosphate + NADH => Glycerol 3-phosphate + NAD; enzyme: Glycerol-3-phosphate dehydrogenase [NAD(+)], cytoplasmic (GPD1)
2. Lauroyl-CoA + Glycerol 3-phosphate => Coenzyme A + LysoPA(12:0/0:0); enzyme: Glycerol-3-phosphate acyltransferase (GPAM), glycerol-3-phosphate acyltransferase
3. LysoPA(12:0/0:0) + Lauroyl-CoA => Coenzyme A + PA(12:0/12:0); enzyme: 1-Acyl-sn-glycerol-3-phosphate acyltransferase epsilon

References:
PMID 16678169, PMID 21173190, PMID 22409430, PMID 18238778, PMID 16460752, PMID 24549054, PMID 7772607, PMID 14702039, PMID 17974005